# RNA degradation - Paraburkholderia sp. DD10
KEGG pathway padd03018
Organism: Paraburkholderia sp. DD10 (Prokaryotes > Bacteria > Betaproteobacteria > Paraburkholderia)
Genes are placed on KEGG's reference pathway by orthology. The organism may not use every step.
Only part of this genome's gene assignments is listed here.
Class: Genetic Information Processing > Folding, sorting and degradation

Genes
* ppk1 (ACOCG7_25440): polyphosphate kinase [K00937; EC 2.7.4.1]
* pnp (ACOCG7_17260): polyribonucleotide nucleotidyltransferase [K00962; EC 2.7.7.8]
* rho (ACOCG7_19580): transcription termination factor Rho [K03628]
* groL (ACOCG7_15525): chaperonin GroEL [K04077; EC 5.6.1.7]
* groL (ACOCG7_22735): chaperonin GroEL [K04077; EC 5.6.1.7]
* ppk2 (ACOCG7_02650): polyphosphate kinase [K22468; EC 2.7.4.34]
